One subsystem of AGORA2 Enterococcus faecalis TUSoD Ef11, a genome-scale metabolic model of Enterococcus faecalis TUSoD Ef11, version 2.01: 176 reactions and 60 genes (part 1 of 2).

1. 14-methyl-hexa-decanoyl-ACP[acyl-carrier-protein] transferase, EC 2.3.1.180
   14-methyl-hexa-decanoyl-ACP + CoA ⇌ acyl carrier protein + fa12coa,Anteiso-C17:0 CoA Anteisoheptadecanoyl-CoA  (cytosol)
   Genes: WP_002356280.1 or HMPREF0347_RS11700

2. 2-methylbutanoyl-CoA[acyl-carrier-protein] transferase, EC 2.3.1.180
   2-methylbutanoyl-CoA(4-) + acyl carrier protein ⇌ 2-methylbutanoyl-ACP,2-methylbutyryl-ACP + CoA  (cytosol)
   Genes: HMPREF0347_RS11700 or WP_002356280.1

3. 12-methyl-tetra-decanoyl-ACP[acyl-carrier-protein] transferase, EC 2.3.1.180
   12-methyl-tetra-decanoyl-ACP + CoA ⇌ acyl carrier protein + fa4coa,Anteiso-C15:0 CoA Anteisopentadecanoyl-CoA  (cytosol)
   Genes: WP_002356280.1 or HMPREF0347_RS11700

4. 2-methylpropionyl-CoA[acyl-carrier-protein] transferase, EC 2.3.1.180
   acyl carrier protein + isobutyryl-CoA(4-) ⇌ 2-methylpropionyl-ACP,isobutyryl-ACP + CoA  (cytosol)
   Genes: WP_002356280.1 or HMPREF0347_RS11700

5. 14-methyl-pentadecanoyl-ACP[acyl-carrier-protein] transferase, EC 2.3.1.180
   14-methyl-pentadecanoyl-ACP + CoA ⇌ acyl carrier protein + fa6coa,Iso-C16:0 CoA Isohexadecanoyl-CoA  (cytosol)
   Genes: HMPREF0347_RS11700 or WP_002356280.1

6. 15-methyl-hexa-decanoyl-ACP[acyl-carrier-protein] transferase, EC 2.3.1.180
   15-methyl-hexa-decanoyl-ACP + CoA ⇌ acyl carrier protein + fa11coa, Iso-C17:0 CoA Isoheptadecanoyl-CoA  (cytosol)
   Genes: HMPREF0347_RS11700 or WP_002356280.1

7. 13-methyl-tetra-decanoyl-ACP[acyl-carrier-protein] transferase, EC 2.3.1.180
   13-methyl-tetra-decanoyl-ACP + CoA ⇌ acyl carrier protein + fa3coa,Iso-C15:0 CoA Isopentadecanoyl-CoA  (cytosol)
   Genes: HMPREF0347_RS11700 or WP_002356280.1

8. 12-methyl-tridecanoyl-ACP[acyl-carrier-protein] transferase, EC 2.3.1.180
   12-methyl-tridecanoyl-ACP + CoA ⇌ acyl carrier protein + fa1coa,Iso-C14:0 CoA Isotetradecanoyl-CoA  (cytosol)
   Genes: WP_002356280.1 or HMPREF0347_RS11700

9. 3-methylbutanoyl-CoA[acyl-carrier-protein] transferase, EC 2.3.1.180
   acyl carrier protein + Isovaleryl-CoA ⇌ 3-methylbutanoyl-ACP,isovaleryl-ACP + CoA  (cytosol)
   Genes: WP_002356280.1 or HMPREF0347_RS11700

10. hexadecanoyl-ACP[acyl-carrier-protein] transferase, EC 2.3.1.180
   CoA + Palmitoyl-ACP (n-C16:0ACP) ⇌ acyl carrier protein + Palmitoyl-CoA (n-C16:0CoA)  (cytosol)
   Genes: HMPREF0347_RS11700 or WP_002356280.1

11. stearyl-ACP[acyl-carrier-protein] transferase, EC 2.3.1.180
   CoA + Octadecanoyl-ACP (n-C18:0ACP) ⇌ acyl carrier protein + Stearoyl-CoA (n-C18:0CoA)  (cytosol)
   Genes: HMPREF0347_RS11700 or WP_002356280.1

12. tetradecanoyl-ACP[acyl-carrier-protein] transferase, EC 2.3.1.180
   CoA + Myristoyl-ACP (n-C14:0ACP) ⇌ acyl carrier protein + Tetradecanoyl-CoA (n-C14:0CoA)  (cytosol)
   Genes: HMPREF0347_RS11700 or WP_002356280.1

13. myristoyl-1-acylglycerol-3-phosphate O-acyltransferase, EC 2.3.1.51
   1-tetradecanoyl-sn-glycerol 3-phosphate + Tetradecanoyl-CoA (n-C14:0CoA) → CoA + 1,2-ditetradecanoyl-sn-glycerol 3-phosphate  (cytosol)
   Genes: HMPREF0347_RS12350 or WP_002356461.1

14. CDP-diacylglycerol synthetase (n-C14:0), EC 2.7.7.41
   CTP + H+ + 1,2-ditetradecanoyl-sn-glycerol 3-phosphate → CDP-1,2-ditetradecanoylglycerol + Diphosphate  (cytosol)
   Genes: HMPREF0347_RS13095 or WP_002359680.1

15. Phosphatidylglycerol synthase (n-C14:0), EC 2.7.8.5
   CDP-1,2-ditetradecanoylglycerol + Glycerol 3-phosphate → CMP + H+ + Phosphatidylglycerophosphate (ditetradecanoyl, n-C14:0)  (cytosol)
   Genes: WP_002365382.1 or HMPREF0347_RS18160

16. phosphatidylglycerol phosphate phosphatase (n-C14:0), EC 3.1.3.27
   H2O + Phosphatidylglycerophosphate (ditetradecanoyl, n-C14:0) → Phosphatidylglycerol (ditetradecanoyl, n-C14:0) + phosphate  (cytosol)
   Genes: WP_002355457.1

17. myristoyl-cardiolipin synthase, EC 2.7.8.-
   2 Phosphatidylglycerol (ditetradecanoyl, n-C14:0) ⇌ cardiolipin (tetratetradecanoyl, n-C14:0) + Glycerol  (cytosol)
   Genes: HMPREF0347_RS16370 or HMPREF0347_RS19815

18. palmitoyl-cardiolipin synthase, EC 2.7.8.-
   2 Phosphatidylglycerol (dihexadecanoyl, n-C16:0) ⇌ cardiolipin (tetrahexadecanoyl, n-C16:0) + Glycerol  (cytosol)
   Genes: HMPREF0347_RS16370 or HMPREF0347_RS19815

19. stearoyl-cardiolipin synthase, EC 2.7.8.-
   2 Phosphatidylglycerol (dioctadecanoyl, n-C18:0) ⇌ cardiolipin (tetraoctadecanoyl, n-C18:0) + Glycerol  (cytosol)
   Genes: HMPREF0347_RS16370 or HMPREF0347_RS19815

20. anteisopentadecanoyl-cardiolipin synthase, EC 2.7.8.-
   2 Phosphatidylglycerol (12-methyl-tetradecanoyl, anteiso-C15) ⇌ cardiolipin (12-methyl-tetradecanoyl, anteiso-C15) + Glycerol  (cytosol)
   Genes: HMPREF0347_RS16370 or HMPREF0347_RS19815

21. anteisoheptadecanoyl-cardiolipin synthase, EC 2.7.8.-
   2 Phosphatidylglycerol (14-methyl-hexadecanoyl, anteiso-C17) ⇌ cardiolipin (14-methyl-hexadecanoyl, anteiso-C17) + Glycerol  (cytosol)
   Genes: HMPREF0347_RS19815 or HMPREF0347_RS16370

22. isotetradecanoyl-cardiolipin synthase, EC 2.7.8.-
   2 Phosphatidylglycerol (12-methyltridecanoyl, iso-C14) ⇌ cardiolipin (12-methyl-tridecanoyl, iso-C14) + Glycerol  (cytosol)
   Genes: HMPREF0347_RS19815 or HMPREF0347_RS16370

23. isopentadecanoyl-cardiolipin synthase, EC 2.7.8.-
   2 Phosphatidylglycerol (13-methyltetradecanoyl, iso-C15) ⇌ cardiolipin (13-methyl-tetradecanoyl, iso-C15) + Glycerol  (cytosol)
   Genes: HMPREF0347_RS16370 or HMPREF0347_RS19815

24. isohexadecanoyl-cardiolipin synthase, EC 2.7.8.-
   2 Phosphatidylglycerol (14-methylpentadecanoyl, iso-C16) ⇌ cardiolipin (14-methyl-pentadecanoyl, iso-C16) + Glycerol  (cytosol)
   Genes: HMPREF0347_RS19815 or HMPREF0347_RS16370

25. isoheptadecanoyl-cardiolipin synthase, EC 2.7.8.-
   2 Phosphatidylglycerol (15-methyl-hexadecanoyl, iso-C17) ⇌ cardiolipin (15-methyl-hexadecanoyl, iso-C17) + Glycerol  (cytosol)
   Genes: HMPREF0347_RS16370 or HMPREF0347_RS19815

26. Glycerol dehydrogenase, EC 1.1.1.6
   Glycerol + NAD+ → glycerone + H+ + NADH  (cytosol)
   Genes: (WP_002379176.1 or HMPREF0347_RS18130 or WP_002363858.1 or HMPREF0347_RS17315 or HMPREF0347_RS10645) or (HMPREF0347_RS17315 or HMPREF0347_RS10645 or WP_002379176.1 or HMPREF0347_RS18130 or WP_002363858.1)

27. Glycerol Kinase, EC 2.7.1.30
   ATP + Glycerol → ADP + Glycerol 3-phosphate + H+  (cytosol)
   Genes: HMPREF0347_RS15235 or WP_002357138.1

28. glycerol-3-phosphate acyltransferase (C12:0), EC 2.3.1.15
   Dodecanoyl-ACP (n-C12:0ACP) + Glycerol 3-phosphate → 1-acyl-sn-glycerol 3-phosphate(2-) + acyl carrier protein  (cytosol)
   Genes: WP_002360243.1 or (HMPREF0347_RS17970 and HMPREF0347_RS16215)

29. 1-tetradecanoyl-sn-glycerol 3-phosphate O-acyltransferase (n-C12:0), EC 2.3.1.51
   1-acyl-sn-glycerol 3-phosphate(2-) + Dodecanoyl-ACP (n-C12:0ACP) → acyl carrier protein + 1,2-didodecanoyl-sn-glycerol 3-phosphate  (cytosol)
   Genes: WP_002356461.1 or HMPREF0347_RS12350

30. CDP-diacylglycerol synthetase (n-C12:0), EC 2.7.7.41
   CTP + H+ + 1,2-didodecanoyl-sn-glycerol 3-phosphate → CDP-1,2-didodecanoylglycerol + Diphosphate  (cytosol)
   Genes: WP_002359680.1 or HMPREF0347_RS13095

31. Phosphatidylglycerol synthase (n-C12:0), EC 2.7.8.5
   CDP-1,2-didodecanoylglycerol + Glycerol 3-phosphate → CMP + H+ + Phosphatidylglycerophosphate (didodecanoyl, n-C12:0)  (cytosol)
   Genes: WP_002365382.1 or HMPREF0347_RS18160

32. phosphatidylglycerol phosphate phosphatase (n-C14:0), EC 3.1.3.27
   H2O + Phosphatidylglycerophosphate (didodecanoyl, n-C12:0) → Phosphatidylglycerol (didodecanoyl, n-C12:0) + phosphate  (cytosol)
   Genes: WP_002355457.1

33. Lysophospholipase L1 (2-acylglycerophosphotidate, n-C12:0), EC 3.1.1.5
   1-acyl-sn-glycerol 3-phosphate(2-) + H2O → laurate + Glycerol 3-phosphate + H+  (cytosol)
   Genes: WP_002389382.1 or HMPREF0347_RS17500 or HMPREF0347_RS21530

34. glycerol-3-phosphate acyltransferase (C14:0), EC 2.3.1.15
   Glycerol 3-phosphate + Myristoyl-ACP (n-C14:0ACP) → 1-tetradecanoyl-sn-glycerol 3-phosphate + acyl carrier protein  (cytosol)
   Genes: WP_002360243.1 or (HMPREF0347_RS17970 and HMPREF0347_RS16215)

35. 1-tetradecanoyl-sn-glycerol 3-phosphate O-acyltransferase (n-C14:0), EC 2.3.1.51
   1-tetradecanoyl-sn-glycerol 3-phosphate + Myristoyl-ACP (n-C14:0ACP) → acyl carrier protein + 1,2-ditetradecanoyl-sn-glycerol 3-phosphate  (cytosol)
   Genes: WP_002356461.1 or HMPREF0347_RS12350

36. Lysophospholipase L1 (2-acylglycerophosphotidate, n-C14:0), EC 3.1.1.5
   1-tetradecanoyl-sn-glycerol 3-phosphate + H2O → Glycerol 3-phosphate + H+ + tetradecanoate (n-C14:0)  (cytosol)
   Genes: WP_002389382.1 or HMPREF0347_RS21530 or HMPREF0347_RS17500

37. glycerol-3-phosphate acyltransferase (C14:1), EC 2.3.1.15
   Glycerol 3-phosphate + cis-tetradec-7-enoyl-[acyl-carrier protein] (n-C14:1) → 1-tetradec-7-enoyl-sn-glycerol 3-phosphate + acyl carrier protein  (cytosol)
   Genes: WP_002360243.1 or (HMPREF0347_RS17970 and HMPREF0347_RS16215)

38. 1-tetradec-7-enoyl-sn-glycerol 3-phosphate O-acyltransferase (n-C14:1), EC 2.3.1.51
   1-tetradec-7-enoyl-sn-glycerol 3-phosphate + cis-tetradec-7-enoyl-[acyl-carrier protein] (n-C14:1) → acyl carrier protein + 1,2-ditetradec-7-enoyl-sn-glycerol 3-phosphate  (cytosol)
   Genes: WP_002356461.1 or HMPREF0347_RS12350

39. CDP-diacylglycerol synthetase (n-C14:1), EC 2.7.7.41
   CTP + H+ + 1,2-ditetradec-7-enoyl-sn-glycerol 3-phosphate → CDP-1,2-ditetradec-7-enoylglycerol + Diphosphate  (cytosol)
   Genes: WP_002359680.1 or HMPREF0347_RS13095

40. Phosphatidylglycerol synthase (n-C14:1), EC 2.7.8.5
   CDP-1,2-ditetradec-7-enoylglycerol + Glycerol 3-phosphate → CMP + H+ + Phosphatidylglycerophosphate (ditetradec-7-enoyl, n-C14:1)  (cytosol)
   Genes: WP_002365382.1 or HMPREF0347_RS18160

41. phosphatidylglycerol phosphate phosphatase (n-C14:1), EC 3.1.3.27
   H2O + Phosphatidylglycerophosphate (ditetradec-7-enoyl, n-C14:1) → Phosphatidylglycerol (ditetradec-7-enoyl, n-C14:1) + phosphate  (cytosol)
   Genes: WP_002355457.1

42. Lysophospholipase L1 (2-acylglycerophosphotidate, n-C14:1), EC 3.1.1.5
   1-tetradec-7-enoyl-sn-glycerol 3-phosphate + H2O → Glycerol 3-phosphate + H+ + tetradecenoate (n-C14:1)  (cytosol)
   Genes: WP_002389382.1 or HMPREF0347_RS21530 or HMPREF0347_RS17500

43. glycerol-3-phosphate acyltransferase (C16:0), EC 2.3.1.15
   Glycerol 3-phosphate + Palmitoyl-ACP (n-C16:0ACP) → 1-hexadecanoyl-sn-glycerol 3-phosphate + acyl carrier protein  (cytosol)
   Genes: WP_002360243.1 or (HMPREF0347_RS16215 and HMPREF0347_RS17970)

44. palmitoyl-1-acylglycerol-3-phosphate O-acyltransferase, EC 2.3.1.51
   1-hexadecanoyl-sn-glycerol 3-phosphate + Palmitoyl-CoA (n-C16:0CoA) → CoA + 1,2-dihexadecanoyl-sn-glycerol 3-phosphate  (cytosol)
   Genes: WP_002356461.1 or HMPREF0347_RS12350

45. CDP-diacylglycerol synthetase (n-C16:0), EC 2.7.7.41
   CTP + H+ + 1,2-dihexadecanoyl-sn-glycerol 3-phosphate → CDP-1,2-dihexadecanoylglycerol + Diphosphate  (cytosol)
   Genes: WP_002359680.1 or HMPREF0347_RS13095

46. Phosphatidylglycerol synthase (n-C16:0), EC 2.7.8.5
   CDP-1,2-dihexadecanoylglycerol + Glycerol 3-phosphate → CMP + H+ + Phosphatidylglycerophosphate (dihexadecanoyl, n-C16:0)  (cytosol)
   Genes: WP_002365382.1 or HMPREF0347_RS18160

47. phosphatidylglycerol phosphate phosphatase (n-C16:0), EC 3.1.3.27
   H2O + Phosphatidylglycerophosphate (dihexadecanoyl, n-C16:0) → Phosphatidylglycerol (dihexadecanoyl, n-C16:0) + phosphate  (cytosol)
   Genes: WP_002355457.1

48. 1-hexadecanoyl-sn-glycerol 3-phosphate O-acyltransferase (n-C16:0), EC 2.3.1.51
   1-hexadecanoyl-sn-glycerol 3-phosphate + Palmitoyl-ACP (n-C16:0ACP) → acyl carrier protein + 1,2-dihexadecanoyl-sn-glycerol 3-phosphate  (cytosol)
   Genes: WP_002356461.1 or HMPREF0347_RS12350

49. Lysophospholipase L1 (2-acylglycerophosphotidate, n-C16:0), EC 3.1.1.5
   1-hexadecanoyl-sn-glycerol 3-phosphate + H2O → Glycerol 3-phosphate + H+ + Hexadecanoate (n-C16:0)  (cytosol)
   Genes: WP_002389382.1 or HMPREF0347_RS21530 or HMPREF0347_RS17500

50. glycerol-3-phosphate acyltransferase (C16:1), EC 2.3.1.15
   Glycerol 3-phosphate + cis-hexadec-9-enoyl-[acyl-carrier protein] (n-C16:1) → 1-hexadec-9-enoyl-sn-glycerol 3-phosphate + acyl carrier protein  (cytosol)
   Genes: WP_002360243.1 or (HMPREF0347_RS16215 and HMPREF0347_RS17970)

51. 1-hexadec-7-enoyl-sn-glycerol 3-phosphate O-acyltransferase (n-C16:1), EC 2.3.1.51
   1-hexadec-9-enoyl-sn-glycerol 3-phosphate + cis-hexadec-9-enoyl-[acyl-carrier protein] (n-C16:1) → acyl carrier protein + 1,2-dihexadec-9-enoyl-sn-glycerol 3-phosphate  (cytosol)
   Genes: WP_002356461.1 or HMPREF0347_RS12350

52. CDP-diacylglycerol synthetase (n-C16:1), EC 2.7.7.41
   CTP + H+ + 1,2-dihexadec-9-enoyl-sn-glycerol 3-phosphate → CDP-1,2-dihexadec-9-enoylglycerol + Diphosphate  (cytosol)
   Genes: WP_002359680.1 or HMPREF0347_RS13095

53. Phosphatidylglycerol synthase (n-C16:1), EC 2.7.8.5
   CDP-1,2-dihexadec-9-enoylglycerol + Glycerol 3-phosphate → CMP + H+ + Phosphatidylglycerophosphate (dihexadec-9-enoyl, n-C16:1)  (cytosol)
   Genes: HMPREF0347_RS18160 or WP_002365382.1

54. phosphatidylglycerol phosphate phosphatase (n-C16:1), EC 3.1.3.27
   H2O + Phosphatidylglycerophosphate (dihexadec-9-enoyl, n-C16:1) → Phosphatidylglycerol (dihexadec-9-enoyl, n-C16:1) + phosphate  (cytosol)
   Genes: WP_002355457.1

55. Lysophospholipase L1 (2-acylglycerophosphotidate, n-C16:1), EC 3.1.1.5
   1-hexadec-9-enoyl-sn-glycerol 3-phosphate + H2O → Glycerol 3-phosphate + H+ + Hexadecenoate (n-C16:1)  (cytosol)
   Genes: WP_002389382.1 or HMPREF0347_RS17500 or HMPREF0347_RS21530

56. glycerol-3-phosphate acyltransferase (C18:0), EC 2.3.1.15
   Glycerol 3-phosphate + Octadecanoyl-ACP (n-C18:0ACP) → 1-octadecanoyl-sn-glycerol 3-phosphate + acyl carrier protein  (cytosol)
   Genes: WP_002360243.1 or (HMPREF0347_RS16215 and HMPREF0347_RS17970)

57. stearoyl-1-acylglycerol-3-phosphate O-acyltransferase, EC 2.3.1.51
   1-octadecanoyl-sn-glycerol 3-phosphate + Stearoyl-CoA (n-C18:0CoA) → CoA + 1,2-dioctadecanoyl-sn-glycerol 3-phosphate  (cytosol)
   Genes: HMPREF0347_RS12350 or WP_002356461.1

58. CDP-diacylglycerol synthetase (n-C18:0), EC 2.7.7.41
   CTP + H+ + 1,2-dioctadecanoyl-sn-glycerol 3-phosphate → CDP-1,2-dioctadecanoylglycerol + Diphosphate  (cytosol)
   Genes: HMPREF0347_RS13095 or WP_002359680.1

59. Phosphatidylglycerol synthase (n-C18:0), EC 2.7.8.5
   CDP-1,2-dioctadecanoylglycerol + Glycerol 3-phosphate → CMP + H+ + Phosphatidylglycerophosphate (dioctadecanoyl, n-C18:0)  (cytosol)
   Genes: HMPREF0347_RS18160 or WP_002365382.1

60. phosphatidylglycerol phosphate phosphatase (n-C18:0), EC 3.1.3.27
   H2O + Phosphatidylglycerophosphate (dioctadecanoyl, n-C18:0) → Phosphatidylglycerol (dioctadecanoyl, n-C18:0) + phosphate  (cytosol)
   Genes: WP_002355457.1

61. Phosphatidylserine syntase (n-C18:0), EC 2.7.8.8
   CDP-1,2-dioctadecanoylglycerol + L-serine → CMP + H+ + phosphatidylserine (dioctadecanoyl, n-C18:0)  (cytosol)

62. Phosphatidylserine decarboxylase (n-C18:0), EC 4.1.1.65
   H+ + phosphatidylserine (dioctadecanoyl, n-C18:0) → CO2 + phosphatidylethanolamine (dioctadecanoyl, n-C18:0)  (cytosol)

63. Phosphatidate phosphatase (n-C18:0), EC 3.1.3.4
   H2O + 1,2-dioctadecanoyl-sn-glycerol 3-phosphate → 1,2-Diacyl-sn-glycerol (dioctadecanoyl, n-C18:0) + phosphate  (cytosol)

64. diacylglycerol kinase (n-C18:0), EC 2.7.1.107
   1,2-Diacyl-sn-glycerol (dioctadecanoyl, n-C18:0) + ATP → ADP + H+ + 1,2-dioctadecanoyl-sn-glycerol 3-phosphate  (cytosol)
   Genes: HMPREF0347_RS13445 or WP_002356498.1 or WP_002356519.1 or WP_002355572.1 or WP_002389614.1

65. 1-octadecanoyl-sn-glycerol 3-phosphate O-acyltransferase (n-C18:0), EC 2.3.1.51
   1-octadecanoyl-sn-glycerol 3-phosphate + Octadecanoyl-ACP (n-C18:0ACP) → acyl carrier protein + 1,2-dioctadecanoyl-sn-glycerol 3-phosphate  (cytosol)
   Genes: HMPREF0347_RS12350 or WP_002356461.1

66. Lysophospholipase L1 (2-acylglycerophosphotidate, n-C18:0), EC 3.1.1.5
   1-octadecanoyl-sn-glycerol 3-phosphate + H2O → Glycerol 3-phosphate + H+ + octadecanoate (n-C18:0)  (cytosol)
   Genes: WP_002389382.1 or HMPREF0347_RS21530 or HMPREF0347_RS17500

67. glycerol-3-phosphate acyltransferase (C18:1), EC 2.3.1.15
   Glycerol 3-phosphate + cis-octadec-11-enoyl-[acyl-carrier protein] (n-C18:1) → 1-octadec-11-enoyl-sn-glycerol 3-phosphate + acyl carrier protein  (cytosol)
   Genes: WP_002360243.1 or (HMPREF0347_RS16215 and HMPREF0347_RS17970)

68. 1-octadec-7-enoyl-sn-glycerol 3-phosphate O-acyltransferase (n-C18:1), EC 2.3.1.51
   1-octadec-11-enoyl-sn-glycerol 3-phosphate + cis-octadec-11-enoyl-[acyl-carrier protein] (n-C18:1) → acyl carrier protein + 1,2-dioctadec-11-enoyl-sn-glycerol 3-phosphate  (cytosol)
   Genes: WP_002356461.1 or HMPREF0347_RS12350

69. CDP-diacylglycerol synthetase (n-C18:1), EC 2.7.7.41
   CTP + H+ + 1,2-dioctadec-11-enoyl-sn-glycerol 3-phosphate → CDP-1,2-dioctadec-11-enoylglycerol + Diphosphate  (cytosol)
   Genes: HMPREF0347_RS13095 or WP_002359680.1

70. Phosphatidylglycerol synthase (n-C18:1), EC 2.7.8.5
   CDP-1,2-dioctadec-11-enoylglycerol + Glycerol 3-phosphate → CMP + H+ + Phosphatidylglycerophosphate (dioctadec-11-enoyl, n-C18:1)  (cytosol)
   Genes: WP_002365382.1 or HMPREF0347_RS18160

71. phosphatidylglycerol phosphate phosphatase (n-C18:1), EC 3.1.3.27
   H2O + Phosphatidylglycerophosphate (dioctadec-11-enoyl, n-C18:1) → Phosphatidylglycerol (dioctadec-11-enoyl, n-C18:1) + phosphate  (cytosol)
   Genes: WP_002355457.1

72. Lysophospholipase L1 (2-acylglycerophosphotidate, n-C18:1), EC 3.1.1.5
   1-octadec-11-enoyl-sn-glycerol 3-phosphate + H2O → Glycerol 3-phosphate + H+ + octadecenoate (n-C18:1)  (cytosol)
   Genes: WP_002389382.1 or HMPREF0347_RS17500 or HMPREF0347_RS21530

73. anteisopentadecanoyl-glycerol-3-phosphate O-acyltransferase, EC 2.3.1.15
   fa4coa,Anteiso-C15:0 CoA Anteisopentadecanoyl-CoA + Glycerol 3-phosphate + H+ → 1-anteisopentadecanoyl-sn-glycerol 3-phosphate (12-methyl-tetradecanoyl, anteiso-C15) + CoA  (cytosol)
   Genes: WP_002360243.1 or (HMPREF0347_RS16215 and HMPREF0347_RS17970)

74. anteisopentadecanoyl-1-acylglycerol-3-phosphate O-acyltransferase, EC 2.3.1.51
   1-anteisopentadecanoyl-sn-glycerol 3-phosphate (12-methyl-tetradecanoyl, anteiso-C15) + fa4coa,Anteiso-C15:0 CoA Anteisopentadecanoyl-CoA → CoA + H+ + 1,2-dianteisopentadecanoyl-sn-glycerol 3-phosphate (12-methyl-tetradecanoyl, anteiso-C15)  (cytosol)
   Genes: WP_002356461.1 or HMPREF0347_RS12350

75. anteisopentadecanoyl-phosphatidate cytidylyltransferase, EC 2.7.7.41
   CTP + H+ + 1,2-dianteisopentadecanoyl-sn-glycerol 3-phosphate (12-methyl-tetradecanoyl, anteiso-C15) → CDP-1,2-dianteisopentadecanoylglycerol (12-methyl-tetradecanoyl, anteiso-C15) + Diphosphate  (cytosol)
   Genes: HMPREF0347_RS13095 or WP_002359680.1

76. anteisopentadecanoyl-CDPdiacylglycerolsn-glycerol-3-phosphate 3-phosphatidyltransferase, EC 2.7.8.5
   CDP-1,2-dianteisopentadecanoylglycerol (12-methyl-tetradecanoyl, anteiso-C15) + Glycerol 3-phosphate → CMP + H+ + Phosphatidylglycerophosphate (12-methyl-tetradecanoyl, anteiso-C15)  (cytosol)
   Genes: HMPREF0347_RS18160 or WP_002365382.1

77. anteisopentadecanoyl-Phosphatidylglycerophosphate phosphohydrolase, EC 3.1.3.27
   H2O + Phosphatidylglycerophosphate (12-methyl-tetradecanoyl, anteiso-C15) → Phosphatidylglycerol (12-methyl-tetradecanoyl, anteiso-C15) + phosphate  (cytosol)
   Genes: WP_002355457.1

78. anteisoheptadecanoyl-glycerol-3-phosphate O-acyltransferase, EC 2.3.1.15
   fa12coa,Anteiso-C17:0 CoA Anteisoheptadecanoyl-CoA + Glycerol 3-phosphate → 1-anteisoheptadecanoyl-sn-glycerol 3-phosphate (14-methyl-hexadecanoyl, anteiso-C17) + CoA  (cytosol)
   Genes: WP_002360243.1 or (HMPREF0347_RS16215 and HMPREF0347_RS17970)

79. anteisoheptadecanoyl-1-acylglycerol-3-phosphate O-acyltransferase, EC 2.3.1.51
   1-anteisoheptadecanoyl-sn-glycerol 3-phosphate (14-methyl-hexadecanoyl, anteiso-C17) + fa12coa,Anteiso-C17:0 CoA Anteisoheptadecanoyl-CoA → CoA + 1,2-dianteisoheptadecanoyl-sn-glycerol 3-phosphate (14-methyl-hexadecanoyl, anteiso-C17)  (cytosol)
   Genes: WP_002356461.1 or HMPREF0347_RS12350

80. anteisoheptadecanoyl-phosphatidate cytidylyltransferase, EC 2.7.7.41
   CTP + H+ + 1,2-dianteisoheptadecanoyl-sn-glycerol 3-phosphate (14-methyl-hexadecanoyl, anteiso-C17) → CDP-1,2-dianteisoheptadecanoylglycerol (14-methyl-hexadecanoyl, anteiso-C17) + Diphosphate  (cytosol)
   Genes: HMPREF0347_RS13095 or WP_002359680.1

81. anteisoheptadecanoyl-CDPdiacylglycerolsn-glycerol-3-phosphate 3-phosphatidyltransferase, EC 2.7.8.5
   CDP-1,2-dianteisoheptadecanoylglycerol (14-methyl-hexadecanoyl, anteiso-C17) + Glycerol 3-phosphate → CMP + H+ + Phosphatidylglycerophosphate (14-methyl-hexadecanoyl, anteiso-C17)  (cytosol)
   Genes: WP_002365382.1 or HMPREF0347_RS18160

82. anteisoheptadecanoyl-Phosphatidylglycerophosphate phosphohydrolase, EC 3.1.3.27
   H2O + Phosphatidylglycerophosphate (14-methyl-hexadecanoyl, anteiso-C17) → Phosphatidylglycerol (14-methyl-hexadecanoyl, anteiso-C17) + phosphate  (cytosol)
   Genes: WP_002355457.1

83. anteisoheptadecanoyl-CDPdiacylglycerol-serine O-phosphatidyltransferase, EC 2.7.8.8
   CDP-1,2-dianteisoheptadecanoylglycerol (14-methyl-hexadecanoyl, anteiso-C17) + L-serine → CMP + H+ + Phosphatidylserine (14-methyl-hexadecanoyl, anteiso-C17)  (cytosol)

84. anteisoheptadecanoyl-phosphatidylserine decarboxylase, EC 4.1.1.65
   H+ + Phosphatidylserine (14-methyl-hexadecanoyl, anteiso-C17) → CO2 + Phosphatidylethanolamine (14-methyl-hexadecanoyl, anteiso-C17)  (cytosol)

85. anteisoheptadecanoyl-phosphatidic acid phosphatase, EC 3.1.3.4
   H2O + 1,2-dianteisoheptadecanoyl-sn-glycerol 3-phosphate (14-methyl-hexadecanoyl, anteiso-C17) → 1,2-Dianteisoheptadecanoyl-sn-glycerol + phosphate  (cytosol)

86. anteisoheptadecanoyl-UDP-glucosyltransferase (monoglucosyl)
   1,2-Dianteisoheptadecanoyl-sn-glycerol + UDPglucose ⇌ H+ + Monoglucosyl-1,2 dianteisoheptadecanoylglycerol + UDP  (cytosol)

87. anteisoheptadecanoyl-UDP-glucosyltransferase (diglucosyl)
   Monoglucosyl-1,2 dianteisoheptadecanoylglycerol + UDPglucose ⇌ Diglucosyl-1,2 dianteisoheptadecanoylglycerol + H+ + UDP  (cytosol)

88. anteisoheptadecanoyl-Diacylglycerol kinase, EC 2.7.1.107
   1,2-Dianteisoheptadecanoyl-sn-glycerol + ATP → ADP + H+ + 1,2-dianteisoheptadecanoyl-sn-glycerol 3-phosphate (14-methyl-hexadecanoyl, anteiso-C17)  (cytosol)
   Genes: WP_002355572.1 or WP_002389614.1 or HMPREF0347_RS13445 or WP_002356519.1 or WP_002356498.1

89. isotetradecanoyl-glycerol-3-phosphate O-acyltransferase, EC 2.3.1.15
   Glycerol 3-phosphate + H+ + fa1coa,Iso-C14:0 CoA Isotetradecanoyl-CoA → 1-isotetradecanoyl-sn-glycerol 3-phosphate (12-methyl-tridecanoyl, iso-C14) + CoA  (cytosol)
   Genes: WP_002360243.1 or (HMPREF0347_RS17970 and HMPREF0347_RS16215)

90. isotetradecanoyl-1-acylglycerol-3-phosphate O-acyltransferase, EC 2.3.1.51
   1-isotetradecanoyl-sn-glycerol 3-phosphate (12-methyl-tridecanoyl, iso-C14) + fa1coa,Iso-C14:0 CoA Isotetradecanoyl-CoA → CoA + H+ + 1,2-diisotetradecanoyl-sn-glycerol 3-phosphate (12-methyl-tridecanoyl, iso-C14)  (cytosol)
   Genes: HMPREF0347_RS12350 or WP_002356461.1

Subsystem: Glycerophospholipid metabolism